Valine, leucine and isoleucine biosynthesis in Volvox carteri
Subsystem of Volvox_carteri_SEED_model (dengxiao01/model_contorl), a genome-scale metabolic model of Volvox carteri. It holds 8 reactions and 7 genes.
The model file names no subsystems; reactions are grouped by the subsystem or pathway that their identifiers have in BiGG, VMH, KEGG or MetaCyc, so a group may be only a fragment of its pathway.

1. 3-Isopropylmalate hydro-lyase, EC 4.2.1.33
   3-Isopropylmalate <-> H2O + 2-Isopropylmaleate  (stroma_0)
   Genes: Vocar20001382m or Vocar20002826m

2. 2-Isopropylmalate hydro-lyase, EC 4.2.1.33
   2-Isopropylmalate <-> H2O + 2-Isopropylmaleate  (stroma_0)
   Genes: Vocar20001382m or Vocar20002826m

3. 3-Isopropylmalate:NAD+ oxidoreductase, EC 1.1.1.85
   NAD + 3-Isopropylmalate <-> NADH + H+ + 2-isopropyl-3-oxosuccinate  (stroma_0)
   Genes: Vocar20012825m

4. 2-Oxo-4-methyl-3-carboxypentanoate decarboxylation
   H+ + 2-isopropyl-3-oxosuccinate -> CO2 + 4MOP  (stroma_0)
   Genes: unknown gene

5. pyruvate 2 oxobutanoate acetaldehydetransferase decarboxylating d0, EC 2.2.1.6
   Pyruvate + H+ + 2-Oxobutyrate -> CO2 + 2-Aceto-2-hydroxybutanoate  (stroma_0)
   Genes: Vocar20004341m or Vocar20009709m

6. pyruvate pyruvate acetaldehydetransferase decarboxylating d0, EC 2.2.1.6, 4.1.3.18
   2 Pyruvate + H+ -> CO2 + (2S)-2-hydroxy-2-methyl-3-oxobutanoate  (stroma_0)
   Genes: Vocar20004341m or Vocar20009709m

7. 2 3 Dihydroxy 3 methylvalerate dehydratase d0, EC 4.2.1.9
   2,3-Dihydroxy-3-methylvalerate -> H2O + 3MOP  (stroma_0)
   Genes: Vocar20012266m

8. 3 carboxy 3 hydroxy 4 methylpentanoate 3 methyl 2 oxobutanoate lyase CoA acetylating d0, EC 2.3.3.13, 4.1.3.12
   H2O + Acetyl-CoA + 3-Methyl-2-oxobutanoate -> CoA + H+ + 2-Isopropylmalate  (stroma_0)
   Genes: Vocar20002716m

Genes: Vocar20001382m, Vocar20002826m, Vocar20012825m, Vocar20004341m, Vocar20009709m, Vocar20012266m, Vocar20002716m